Sphingolipid metabolism in [Clostridium] sp. CAG:62 (metagenomic species pangenome msp_0093)
Subsystem of Gut microbiome atlas model msp_0093, a genome-scale metabolic model of [Clostridium] sp. CAG:62 (metagenomic species pangenome msp_0093). It holds 6 reactions.
The model file names no subsystems; reactions are grouped by the subsystem or pathway that their identifiers have in BiGG, VMH, KEGG or MetaCyc, so a group may be only a fragment of its pathway.

1. beta-D-Galactosyl-1,4-beta-D-glucosylceramide galactohydrolase, EC 3.2.1.23
   H2O + LacCer → beta D-Galactose + Glucocerebroside  (cytosol)

2. D-Glucosyl-N-acylsphingosine glucohydrolase, EC 3.2.1.45
   H2O + Glucocerebroside → D-Glucose + Ceramide  (cytosol)

3. Acylneuraminyl hydrolase, EC 3.2.1.18
   H2O + GM4 → Neu5Ac + Cerebroside  (cytosol)

4. Sulfatide sulfohydrolase, EC 3.1.6.1, 3.1.6.8
   H2O + Sulfatide → Sulfate + H+ + Cerebroside  (cytosol)

5. beta-D-Galactosyl-1,4-beta-D-glucosylceramide galactohydrolase, EC 3.2.1.23
   H2O + LacCer → Galactose + Glucocerebroside  (cytosol)

6. Digalactosylceramide galactohydrolase, EC 3.2.1.22
   H2O + Digalactosylceramide → Galactose + Cerebroside  (cytosol)